putrescine degradation IV in Serinicoccus marinus
Subsystem of Serinicoccus-marinus (paromita98/RECONSTRUCTION-OF-GENOME-SCALE-METABOLIC-MODEL), a genome-scale metabolic model of Serinicoccus marinus. It holds 3 reactions and 4 genes.

1. 3-aminopropanal:NAD+ oxidoreductase, EC 1.2.1.5
   2 H+ + NADH + beta-Alanine <-> H2O + NAD + 3-Aminopropanal  (cytosol)
   Genes: NZ_CP043808_1_1169361_1170830 or NZ_CP043808_1_118565_117186 or NZ_CP043808_1_1243230_1244666

2. 4-aminobutanal:NAD+ 1-oxidoreductase, EC 1.2.1.3, 1.1.1.70
   H2O + NAD + 4-Aminobutanal -> 2 H+ + NADH + GABA  (cytosol)
   Genes: NZ_CP043808_1_1169361_1170830 or NZ_CP043808_1_118565_117198 or NZ_CP043808_1_1243230_1244666

3. 1-pyrroline dehydrogenase, EC 1.2.1.19, 1.5.1.35
   2 H2O + NAD + 1-Pyrroline -> 2 H+ + NADH + GABA  (cytosol)
   Genes: NZ_CP043808_1_1169361_1170830 or NZ_CP043808_1_118565_117198 or NZ_CP043808_1_1243230_1244666

Genes: NZ_CP043808_1_1169361_1170830, NZ_CP043808_1_118565_117186, NZ_CP043808_1_1243230_1244666, NZ_CP043808_1_118565_117198